One subsystem of 645463.57 (emmamglass/PATHGENN), a genome-scale metabolic model of Clostridioides difficile R20291: 16 reactions and 27 genes.
The model file names no subsystems; reactions are grouped by the subsystem or pathway that their identifiers have in BiGG, VMH, KEGG or MetaCyc, so a group may be only a fragment of its pathway.
The model names genes by KEGG entries, such as plp:Ple7327_2620. These are probably homologs, not this organism's own genes.

1. RXN-2562, EC 2.1.1.95
   S-Adenosyl-L-methionine + delta-Tocopherol => S-Adenosyl-homocysteine + beta-Tocopherol + H+  (cytosol)
   Genes: plp:Ple7327_2620 or syp:SYNPCC7002_A1791

2. R05614, EC 2.1.1.64
   2-Octaprenyl-3-methyl-5-hydroxy-6-methoxy-1,4-benzoquinone + S-Adenosyl-L-methionine <=> Ubiquinone-8 + S-Adenosyl-homocysteine + 3 H+  (cytosol)
   Genes: caci:CLOAM1842 or dmz:X794_02625 or abao:BEQ56_10890 or bsaf:BSL056_18985

3. S-Adenosyl-L-Methionine:3-(All-Trans-Octaprenyl)Benzene-1,2-Diol 2-O-Methyltransferase, EC 2.1.1.222
   2-Octaprenyl-6-hydroxyphenol + S-Adenosyl-L-methionine <=> 2-Octaprenyl-6-methoxyphenol + S-Adenosyl-homocysteine + H+  (cytosol)
   Genes: caci:CLOAM1842 or dmz:X794_02625 or abao:BEQ56_10890 or bsaf:BSL056_18985

4. S-Adenosyl-L-Methionine:3-Polyprenylcatechol 1-O-Methyltransferase;, EC 2.1.1.-, 2.1.1.222
   3-Polyprenylcatechol + S-Adenosyl-L-methionine <=> 2-Polyprenyl-6-methoxyphenol + S-Adenosyl-homocysteine + H+  (cytosol)
   Genes: caci:CLOAM1842 or dmz:X794_02625 or abao:BEQ56_10890 or bsaf:BSL056_18985

5. R08781, EC 2.1.1.114, 2.1.1.64
   2-Polyprenyl-3-methyl-5-hydroxy-6-methoxy-1,4-benzoquinone + S-Adenosyl-L-methionine <=> Q + S-Adenosyl-homocysteine  (cytosol)
   Genes: caci:CLOAM1842 or dmz:X794_02625 or abao:BEQ56_10890 or bsaf:BSL056_18985

6. R08774, EC 2.1.1.201
   2-Polyprenyl-6-methoxy-1,4-benzoquinone + S-Adenosyl-L-methionine <=> 2-Polyprenyl-3-methyl-6-methoxy-1,4-benzoquinone + S-Adenosyl-homocysteine + H+  (cytosol)
   Genes: abat:CFX1CAM_1193 or sali:L593_04045 or ppac:PAP_00210

7. S-Adenosyl-L-Methione:Demethylmenaquinone Methyltransferase, EC 2.1.1.163
   2dmmq7 + S-Adenosyl-L-methionine <=> S-Adenosyl-homocysteine + H+ + mql7  (cytosol)
   Genes: abat:CFX1CAM_1193 or sali:L593_04045 or ppac:PAP_00210

8. S-adenosyl-L-methione:demethylmenaquinol methyltransferase, EC 2.1.1.163
   Demethylmenaquinol + S-Adenosyl-L-methionine <=> S-Adenosyl-homocysteine + H+ + Menaquinol  (cytosol)
   Genes: abat:CFX1CAM_1193 or sali:L593_04045 or ppac:PAP_00210

9. Nadh:Menaquinone Oxidoreductase, EC 1.6.5.2
   mql7 + NADH + H+ <=> Menaquinol + NAD  (cytosol)
   Genes: dat:HRM2_16600 or mhi:Mhar_2273 or cdf:CD630_08100 or dto:TOL2_C35980 or dwd:DSCW_49790 or rpj:N234_36945 or bbp:BBPR_1114 or cdc:CD196_1330

10. S-adenosyl-L-methionine:gamma-tocopherol 5-O-methyltransferase, EC 2.1.1.95
   gamma-Tocopherol + S-Adenosyl-L-methionine => Vitamin E + S-Adenosyl-homocysteine + H+  (cytosol)
   Genes: plp:Ple7327_2620 or syp:SYNPCC7002_A1791

11. Tyrosine Transaminase, EC 2.6.1.1, 2.6.1.5, 2.6.1.57
   L-Tyrosine + 2-Oxoglutarate <=> L-Glutamate + p-hydroxyphenylpyruvate  (cytosol)
   Genes: cdc:CD196_2223 or cdf:CD630_15490 or mdv:C5Q96_00430 or pdc:CDIF630_03092 or cdf:CD630_01070 or cdf:CD630_13390 or cdc:CD196_2064 or tep:TepRe1_2041

12. 4-Hydroxyphenylpyruvate-Dioxygenase-Rxn.E, EC 1.13.11.27
   O2 + p-hydroxyphenylpyruvate => Homogentisate + CO2  (cytosol)
   Genes: eta:ETA_15010

13. rxn03397_c, EC 2.1.1.201
   2-Octaprenyl-6-methoxy-1,4-benzoquinone + S-Adenosyl-L-methionine => 2-Octaprenyl-3-methyl-6-methoxy-1,4-benzoquinone + S-Adenosyl-homocysteine + H+  (cytosol)
   Genes: abat:CFX1CAM_1193 or sali:L593_04045 or ppac:PAP_00210

14. rxn04674, EC 2.1.1.163
   Demethylphylloquinone + S-Adenosyl-L-methionine => Vitamin K1 + S-Adenosyl-homocysteine + H+  (cytosol)
   Genes: abat:CFX1CAM_1193 or sali:L593_04045 or ppac:PAP_00210

15. 4-hydroxy-3-polyprenylbenzoate carboxy-lyase, EC 4.1.1.-
   2-Polyprenylphenol + CO2 <=> 4-Hydroxy-3-polyprenylbenzoate + H+  (cytosol)
   Genes: din:Selin_2041

16. chorismate pyruvate-lyase (4-hydroxybenzoate-forming), EC 4.1.3.40
   Pyruvate + 4-Hydroxybenzoate => Chorismate  (cytosol)

Subsystem: Ubiquinone and other terpenoid-quinone biosynthesis